Phosphonate and phosphinate metabolism in Helicobacter pylori (strain Sat464)
Subsystem of Path2Models BMID000000142474, a genome-scale metabolic model of Helicobacter pylori (strain Sat464). It holds 1 reaction and 1 gene.
The model assigns no subsystems; reactions are grouped by the KEGG pathway of their KEGG reaction, so a group may be only a fragment of its pathway. Arrows are two-way because the pipeline did not curate directions.

1. Phosphonoacetate phosphonohydrolase, EC 3.11.1.2
   H2O + hydrogen phosphonatoacetate(2-) ⇌ H(+) + acetate + phosphate  (intracellular)
   Genes: HPSAT_02370